One subsystem of Latilactobacillus_sakei_ELA214064_testmultiplegenomes (TheMEMOLab/SalmonMicrobialGenomeAtlas_SMGA), a genome-scale metabolic model of Latilactobacillus sakei: 4 reactions and 4 genes.

reaction | equation | compartment | EC | gene rule | PMID
Adenine Phosphoribosyltransferase | Adenine + 5-Phospho-alpha-D-ribose 1-diphosphate → AMP + Diphosphate | cytosol | 2.4.2.7, 2.4.2.8 | Latilactobacillus_sakei_ELA214064__testmultiplegenomes.RAST.CDS.343 | -
Guanine Phosphoribosyltransferase | Guanine + 5-Phospho-alpha-D-ribose 1-diphosphate → GMP + Diphosphate | cytosol | 2.4.2.22, 2.4.2.7, 2.4.2.8 | Latilactobacillus_sakei_ELA214064__testmultiplegenomes.RAST.CDS.1250 | -
Hypoxanthine Phosphoribosyltransferase (Hypoxanthine) | Hypoxanthine + 5-Phospho-alpha-D-ribose 1-diphosphate → IMP + Diphosphate | cytosol | 2.4.2.8 | Latilactobacillus_sakei_ELA214064__testmultiplegenomes.RAST.CDS.1250 | -
uracil phosphoribosyltransferase | 5-Phospho-alpha-D-ribose 1-diphosphate + uracil → Diphosphate + UMP | cytosol | 2.4.2.9 | Latilactobacillus_sakei_ELA214064__testmultiplegenomes.RAST.CDS.478 and Latilactobacillus_sakei_ELA214064__testmultiplegenomes.RAST.CDS.668 | -

Subsystem: Nucleotide salvage pathway